Biotin metabolism in Porphyromonadaceae nov ERR2221378
Subsystem of AGORA2 Porphyromonadaceae nov ERR2221378, a genome-scale metabolic model of Porphyromonadaceae nov ERR2221378, version 2.01. It holds 5 reactions and 4 genes.
Reactions are grouped by the subsystem they have in other AGORA2 strains.

- L-alanine + H+ + Pimeloyl-CoA ⇌ 8-Amino-7-oxononanoate + CO2 + CoA in the cytoplasm. 8-amino-7-oxononanoate synthase (EC 2.3.1.47), encoded by ERR2221378.contigs.RAST.CDS.233.
- 8-Amino-7-oxononanoate + S-Adenosyl-L-methionine ⇌ S-Adenosyl-4-methylthio-2-oxobutanoate + 7,8-Diaminononanoate in the cytoplasm. adenosylmethionine-8-amino-7-oxononanoate transaminase (EC 2.6.1.62), encoded by ERR2221378.contigs.RAST.CDS.232.
- ATP + CO2 + 7,8-Diaminononanoate → ADP + Dethiobiotin + 3 H+ + phosphate in the cytoplasm. dethiobiotin synthase (EC 6.3.3.3), encoded by ERR2221378.contigs.RAST.CDS.236.
- S-Adenosyl-L-methionine + Dethiobiotin + Sulfur → Biotin + 5-Deoxyadenosine + H+ + L-methionine in the cytoplasm. Biotin synthase (EC 2.8.1.6), encoded by ERR2221378.contigs.RAST.CDS.231.
- Holocarboxylase (biotin covalent bound to Lys residue of apoC) + ATP + Bicarbonate → ADP + Carboxybiotin-carboxyl-carrier protein + H+ + phosphate in the cytoplasm. biotin-carboxyl-carrier-protein:carbon-dioxide ligase (ADP-forming), no gene assigned.